One subsystem of MDAMB_231 (SysBioChalmers/EnzymeConstrained_humanModels), a genome-scale metabolic model of Homo sapiens: 38 reactions and 9 genes.

reaction | equation | compartment | EC | gene rule | PMID
Acyl Coenzyme A Oxidase | hexacosenoyl-CoA + O2 => H2O2 + trans,cis-2,17-hexacosadienoyl-CoA | peroxisome | 1.3.3.6 | ACOX3 or ACOX1 | -
Enoyl Coenzyme A Hydratase | H2O + trans,cis-2,17-hexacosadienoyl-CoA => 3(S)-hydroxy-hexacosenoyl-CoA | peroxisome | 4.2.1.17 | HADHA and EHHADH and ECI1 and ECI2 | -
3-Hydroxyacyl Coenzyme A Dehydrogenase | 3(S)-hydroxy-hexacosenoyl-CoA + NAD+ => 3-oxo-hexacosenoyl-CoA + H+ + NADH | peroxisome | 1.1.1.35, 1.1.1.211 | ACAA1 and EHHADH and HSD17B4 | -
Acetyl Coenzyme A C-Acyltransferase | 3-oxo-hexacosenoyl-CoA + CoA => (15Z)-tetracosenoyl-CoA + acetyl-CoA | peroxisome | 2.3.1.16 | ACAA1 and MYO5B | -
Acyl Coenzyme A Oxidase | (15Z)-tetracosenoyl-CoA + O2 => H2O2 + trans,cis-2,15-tetracosadienoyl-CoA | peroxisome | 1.3.3.6 | ACOX3 or ACOX1 | -
Enoyl Coenzyme A Hydratase | H2O + trans,cis-2,15-tetracosadienoyl-CoA => 3(S)-hydroxy-cis-15-tetracosaenoyl-CoA | peroxisome | 4.2.1.17 | HADHA and EHHADH and ECI1 and ECI2 | -
3-Hydroxyacyl Coenzyme A Dehydrogenase | 3(S)-hydroxy-cis-15-tetracosaenoyl-CoA + NAD+ => 3-oxo-cis-15-tetracosaenoyl-CoA + H+ + NADH | peroxisome | 1.1.1.35, 1.1.1.211 | ACAA1 and EHHADH and HSD17B4 | -
Acetyl Coenzyme A C-Acyltransferase | 3-oxo-cis-15-tetracosaenoyl-CoA + CoA => (13Z)-docosenoyl-CoA + acetyl-CoA | peroxisome | 2.3.1.16 | ACAA1 and MYO5B | -
Acyl Coenzyme A Oxidase | (13Z)-docosenoyl-CoA + O2 => H2O2 + trans,cis-2,13-docosadienoyl-CoA | peroxisome | 1.3.3.6 | ACOX3 or ACOX1 | -
Enoyl Coenzyme A Hydratase | H2O + trans,cis-2,13-docosadienoyl-CoA => 3(S)-hydroxy-13-cis-docosenoyl-CoA | peroxisome | 4.2.1.17 | HADHA and EHHADH and ECI1 and ECI2 | -
3-Hydroxyacyl Coenzyme A Dehydrogenase | 3(S)-hydroxy-13-cis-docosenoyl-CoA + NAD+ => 3-oxo-13cis-docosenoyl-CoA + H+ + NADH | peroxisome | 1.1.1.35, 1.1.1.211 | ACAA1 and EHHADH and HSD17B4 | -
Acetyl Coenzyme A C-Acyltransferase | 3-oxo-13cis-docosenoyl-CoA + CoA => (11Z)-eicosenoyl-CoA + acetyl-CoA | peroxisome | 2.3.1.16 | ACAA1 and MYO5B | -
Acyl Coenzyme A Oxidase | (11Z)-eicosenoyl-CoA + O2 => H2O2 + trans,cis-2,11-eicosadienoyl-CoA | peroxisome | 1.3.3.6 | ACOX3 or ACOX1 | -
Enoyl Coenzyme A Hydratase | H2O + trans,cis-2,11-eicosadienoyl-CoA => 3(S)-hydroxy-11-cis-eicosenoyl-CoA | peroxisome | 4.2.1.17 | HADHA and EHHADH and ECI1 and ECI2 | -
3-Hydroxyacyl Coenzyme A Dehydrogenase | 3(S)-hydroxy-11-cis-eicosenoyl-CoA + NAD+ => 3-oxo-11-cis-eicosenoyl-CoA + H+ + NADH | peroxisome | 1.1.1.35, 1.1.1.211 | ACAA1 and EHHADH and HSD17B4 | -
Acetyl Coenzyme A C-Acyltransferase | 3-oxo-11-cis-eicosenoyl-CoA + CoA => acetyl-CoA + oleoyl-CoA | peroxisome | 2.3.1.16 | ACAA1 and MYO5B | -
Acyl Coenzyme A Oxidase | O2 + oleoyl-CoA => H2O2 + trans,cis-octadeca-2,9-dienoyl-CoA | peroxisome | 1.3.3.6 | ACOX3 or ACOX1 | -
Enoyl Coenzyme A Hydratase | H2O + trans,cis-octadeca-2,9-dienoyl-CoA => (S)-3-hydroxyoleyleoyl-CoA | peroxisome | 4.2.1.17 | HADHA and EHHADH and ECI1 and ECI2 | -
3-Hydroxyacyl Coenzyme A Dehydrogenase | (S)-3-hydroxyoleyleoyl-CoA + NAD+ => 3-oxooleoyl-CoA + H+ + NADH | peroxisome | 1.1.1.35, 1.1.1.211 | ACAA1 and EHHADH and HSD17B4 | -
Acetyl Coenzyme A C-Acyltransferase | 3-oxooleoyl-CoA + CoA => 7-hexadecenoyl-CoA + acetyl-CoA | peroxisome | 2.3.1.16 | ACAA1 and MYO5B | -
Acyl Coenzyme A Oxidase | 7-hexadecenoyl-CoA + O2 => H2O2 + trans,cis-hexadeca-2,7-dienoyl-CoA | peroxisome | 1.3.3.6 | ACOX3 or ACOX1 | 1047780, 8973539, 11135616
Enoyl Coenzyme A Hydratase | H2O + trans,cis-hexadeca-2,7-dienoyl-CoA => (S)-3-hydroxy-7-hexadecenoyl-CoA | peroxisome | 4.2.1.17 | HADHA and EHHADH and ECI1 and ECI2 | 9920399, 10407780, 9568246, 7923814
3-Hydroxyacyl Coenzyme A Dehydrogenase | (S)-3-hydroxy-7-hexadecenoyl-CoA + NAD+ => 3-oxo-7-hexadecenoyl-CoA + H+ + NADH | peroxisome | 1.1.1.35, 1.1.1.211 | ACAA1 and EHHADH and HSD17B4 | 7923814, 8319713, 11427448, 9920399
Acetyl Coenzyme A C-Acyltransferase | 3-oxo-7-hexadecenoyl-CoA + CoA => 5-tetradecenoyl-CoA + acetyl-CoA | peroxisome | 2.3.1.16 | ACAA1 and MYO5B | 7923814, 9920399, 9568246
Acyl Coenzyme A Oxidase | 5-tetradecenoyl-CoA + O2 => H2O2 + trans,cis-myristo-2,5-dienoyl-CoA | peroxisome | 1.3.3.6 | ACOX3 or ACOX1 | 1047780, 8973539, 11135616
Enoyl Coenzyme A Hydratase | H2O + trans,cis-myristo-2,5-dienoyl-CoA => cis-(3S)-hydroxytetradec-5-enoyl-CoA | peroxisome | 4.2.1.17 | HADHA and EHHADH and ECI1 and ECI2 | 9568246, 7923814, 9920399, 10407780
3-Hydroxyacyl Coenzyme A Dehydrogenase | cis-(3S)-hydroxytetradec-5-enoyl-CoA + NAD+ => 3-oxomyrist-5-enoyl-CoA + H+ + NADH | peroxisome | 1.1.1.35, 1.1.1.211 | ACAA1 and EHHADH and HSD17B4 | 8319713, 11427448, 9920399, 7923814
Acetyl Coenzyme A C-Acyltransferase | 3-oxomyrist-5-enoyl-CoA + CoA => (3Z)-dodecenoyl-CoA + acetyl-CoA | peroxisome | 2.3.1.16 | ACAA1 and MYO5B | 9920399, 9568246, 7923814
HMR_3355 | (2E)-dodecenoyl-CoA <=> (3Z)-dodecenoyl-CoA | peroxisome | 5.3.3.8 | HADHA and EHHADH and ECI1 and ECI2 | 8486162
HMR_3364 | O2 + palmitoleoyl-CoA => H2O2 + trans,cis-hexadeca-2,9-dienoyl-CoA | peroxisome | 1.3.3.6 | ACOX3 or ACOX1 | 1047780, 8973539, 11135616
HMR_3365 | H2O + trans,cis-hexadeca-2,9-dienoyl-CoA => (S)-3-hydroxypalmitoleoyl-CoA | peroxisome | 4.2.1.17 | HADHA and EHHADH and ECI1 and ECI2 | 9920399, 10407780, 9568246, 7923814
HMR_3367 | (S)-3-hydroxypalmitoleoyl-CoA + NAD+ => 3-oxopalmitoleoyl-CoA + H+ + NADH | peroxisome | 1.1.1.35, 1.1.1.211 | ACAA1 and EHHADH and HSD17B4 | 7923814, 8319713, 11427448, 9920399
HMR_3368 | 3-oxopalmitoleoyl-CoA + CoA => (7Z)-tetradecenoyl-CoA + acetyl-CoA | peroxisome | 2.3.1.16 | ACAA1 and MYO5B | 7923814, 9920399, 9568246
HMR_3369 | (7Z)-tetradecenoyl-CoA + O2 => H2O2 + trans,cis-myristo-2,7-dienoyl-CoA | peroxisome | 1.3.3.6 | ACOX3 or ACOX1 | 1047780, 8973539, 11135616
HMR_3370 | H2O + trans,cis-myristo-2,7-dienoyl-CoA => cis-(3S)-hydroxytetradec-7-enoyl-CoA | peroxisome | 4.2.1.17 | HADHA and EHHADH and ECI1 and ECI2 | 9568246, 7923814, 9920399, 10407780
HMR_3372 | cis-(3S)-hydroxytetradec-7-enoyl-CoA + NAD+ => 3-oxomyrist-7-enoyl-CoA + H+ + NADH | peroxisome | 1.1.1.35, 1.1.1.211 | ACAA1 and EHHADH and HSD17B4 | 8319713, 11427448, 9920399, 7923814
HMR_3373 | 3-oxomyrist-7-enoyl-CoA + CoA => (5Z)-dodecenoyl-CoA + acetyl-CoA | peroxisome | 2.3.1.16 | ACAA1 and MYO5B | 9920399, 9568246, 7923814
HMR_3375 | (2E)-dodecenoyl-CoA <=> (5Z)-dodecenoyl-CoA | peroxisome | 5.3.3.8 | HADHA and EHHADH and ECI1 and ECI2 | -

Subsystem: Beta oxidation of unsaturated fatty acids (n-9) (peroxisomal)